One subsystem of KBase model GCF_000023905.1, a genome-scale metabolic model of Leptotrichia buccalis C-1013-b: 53 reactions and 33 genes.
The model file names no subsystems; reactions are grouped by the subsystem or pathway that their identifiers have in BiGG, VMH, KEGG or MetaCyc, so a group may be only a fragment of its pathway.

reaction | equation | compartment | EC | gene rule | PMID
ATP:CMP phosphotransferase | ATP + CMP + H+ <-> ADP + CDP | cytosol | 2.7.4.14, 2.7.4.25 | LEBU_RS03500 | -
2'-Deoxycytidine diphosphate:oxidized-thioredoxin 2'-oxidoreductase | CDP + trdrd -> H2O + dCDP + trdox | cytosol | 1.17.4.1 | LEBU_RS05470 and LEBU_RS05485 and LEBU_RS05480 | -
ATP:dCMP phosphotransferase | ATP + H+ + dCMP <-> ADP + dCDP | cytosol | 2.7.4.14, 2.7.4.25 | LEBU_RS03500 | -
dCTP:cytidine 5'-phosphotransferase | dCTP + Cytidine <-> CMP + H+ + dCDP | cytosol | 2.7.1.48 | LEBU_RS05560 | -
dCTP:uridine 5'-phosphotransferase | Uridine + dCTP <-> H+ + UMP + dCDP | cytosol | 2.7.1.48 | LEBU_RS05560 | -
dATP:uridine 5'-phosphotransferase | dATP + Uridine <-> H+ + UMP + dADP | cytosol | 2.7.1.48 | LEBU_RS05560 | -
dTTP:uridine 5'-phosphotransferase | Uridine + TTP <-> H+ + UMP + dTDP | cytosol | 2.7.1.48 | LEBU_RS05560 | -
Uridine 5'-monophosphate phosphohydrolase | H2O + UMP -> Phosphate + Uridine | cytosol | 3.1.3.5 | LEBU_RS09735 and LEBU_RS09725 | -
UTP:uridine 5'-phosphotransferase | UTP + Uridine <-> UDP + H+ + UMP | cytosol | 2.7.1.48 | LEBU_RS05560 | -
dGTP:uridine 5'-phosphotransferase | dGTP + Uridine <-> H+ + UMP + dGDP | cytosol | 2.7.1.48 | LEBU_RS05560 | -
GTP:uridine 5'-phosphotransferase | GTP + Uridine <-> GDP + H+ + UMP | cytosol | 2.7.1.48 | LEBU_RS05560 | -
ATP:uridine 5'-phosphotransferase | ATP + Uridine <-> ADP + H+ + UMP | cytosol | 2.7.1.48 | LEBU_RS05560 | -
dUTP:uridine 5'-phosphotransferase | Uridine + dUTP <-> H+ + UMP + dUDP | cytosol | 2.7.1.48 | LEBU_RS05560 | -
ITP:uridine 5'-phosphotransferase | ITP + Uridine <-> H+ + IDP + UMP | cytosol | 2.7.1.48 | LEBU_RS05560 | -
ITP:cytidine 5'-phosphotransferase | ITP + Cytidine <-> CMP + H+ + IDP | cytosol | 2.7.1.48 | LEBU_RS03500 | -
ATP:UMP phosphotransferase | ATP + H+ + UMP -> ADP + UDP | cytosol | 2.7.4.14, 2.7.4.22, 2.7.4.4 | - | -
dUTP:cytidine 5'-phosphotransferase | dUTP + Cytidine <-> CMP + H+ + dUDP | cytosol | 2.7.1.48 | LEBU_RS05560 | -
dGTP:cytidine 5'-phosphotransferase | dGTP + Cytidine <-> CMP + H+ + dGDP | cytosol | 2.7.1.48 | LEBU_RS05560 | -
Uridine:phosphate alpha-D-ribosyltransferase | Phosphate + Uridine <-> Uracil + Ribose 1-phosphate | cytosol | 2.4.2.2, 2.4.2.3 | LEBU_RS03970 | -
uracil hydro-lyase (adding D-ribose 5-phosphate;pseudouridine-5'-phosphate-forming) | Uracil + ribose-5-phosphate -> H2O + Pseudouridine 5'-phosphate | cytosol | 3.2.-.-, 4.2.1.70 | (LEBU_RS03415 and LEBU_RS10265) or (LEBU_RS00085 and LEBU_RS09110 and LEBU_RS08245 and LEBU_RS11260 and LEBU_RS06915) | -
deoxyuridine:orthophosphate 2-deoxy-D-ribosyltransferase | Phosphate + Deoxyuridine <-> Uracil + deoxyribose-1-phosphate | cytosol | 2.4.2.1, 2.4.2.23, 2.4.2.3 | LEBU_RS04940 or LEBU_RS03970 | -
Cytidine:orthophosphate alpha-D-ribosyltransferase | Phosphate + Cytidine <-> Cytosine + Ribose 1-phosphate | cytosol | 2.4.2.2 | LEBU_RS03970 | -
dTTP:cytidine 5'-phosphotransferase | TTP + Cytidine <-> CMP + H+ + dTDP | cytosol | 2.7.1.48 | LEBU_RS05560 | -
ATP:dTMP phosphotransferase | ATP + H+ + dTMP <-> ADP + dTDP | cytosol | 2.7.4.12, 2.7.4.13, 2.7.4.9 | LEBU_RS08400 | -
dATP:cytidine 5'-phosphotransferase | dATP + Cytidine <-> CMP + H+ + dADP | cytosol | 2.7.1.48 | LEBU_RS05560 | -
NADPH:oxidized-thioredoxin oxidoreductase | NADPH + H+ + trdox <-> NADP + trdrd | cytosol | 1.6.4.5, 1.8.1.9 | LEBU_RS09685 | -
2'-Deoxyuridine 5'-triphosphate:oxydized-thioredoxin 2'-oxidoreductase | CTP + trdrd -> H2O + dCTP + trdox | cytosol | 1.17.4.2 | LEBU_RS05405 and LEBU_RS09825 | -
2'-Deoxyuridine 5'-triphosphate:oxydized-thioredoxin 2'-oxidoreductase | UTP + trdrd -> H2O + dUTP + trdox | cytosol | 1.17.4.2 | LEBU_RS05405 and LEBU_RS09825 | -
2'-Deoxyuridine 5'-diphosphate:oxidized-thioredoxin 2'-oxidoreductase | UDP + trdrd -> H2O + dUDP + trdox | cytosol | 1.17.4.1 | LEBU_RS05470 and LEBU_RS05485 and LEBU_RS05480 | -
2'-Deoxycytidine 5'-monophosphate phosphohydrolase | H2O + dCMP -> Phosphate + Deoxycytidine | cytosol | 3.1.3.-, 3.1.3.5 | LEBU_RS09735 and LEBU_RS09725 | -
Deoxycytidine aminohydrolase | H2O + H+ + Deoxycytidine -> NH3 + Deoxyuridine | cytosol | 3.5.4.14, 3.5.4.5 | LEBU_RS04350 | -
ATP:deoxyuridine 5'-phosphotransferase | ATP + Deoxyuridine <-> ADP + H+ + dUMP | cytosol | 2.7.1.21 | LEBU_RS06870 | -
2'-Deoxyuridine 5'-monophosphate phosphohydrolase | H2O + dUMP -> Phosphate + Deoxyuridine | cytosol | 3.1.3.5 | LEBU_RS09735 and LEBU_RS09725 | -
5,10-Methylenetetrahydrofolate:dUMP C-methyltransferase | 5-10-Methylenetetrahydrofolate + dUMP -> dTMP + Dihydrofolate | cytosol | 2.1.1.45 | LEBU_RS03435 | -
Thymidylate 5'-phosphohydrolase | H2O + dTMP -> Phosphate + Thymidine | cytosol | 3.1.3.35, 3.1.3.5 | LEBU_RS09735 and LEBU_RS09725 | -
ATP:thymidine 5'-phosphotransferase | ATP + Thymidine <-> ADP + H+ + dTMP | cytosol | 2.7.1.21 | LEBU_RS06870 | -
dCMP aminohydrolase | H2O + H+ + dCMP -> NH3 + dUMP | cytosol | 3.5.4.12 | LEBU_RS07325 | -
(S)-Dihydroorotate amidohydrolase | H2O + S-Dihydroorotate <-> H+ + N-Carbamoyl-L-aspartate | cytosol | 3.5.2.3 | LEBU_RS03880 | -
2',3'-Cyclic CMP 3'-nucleotidohydrolase | H2O + 2',3'-Cyclic CMP -> H+ + 3'-CMP | cytosol | 3.1.4.16 | LEBU_RS09725 | -
Cytidine-5'-monophosphate phosphohydrolase | H2O + CMP -> Phosphate + Cytidine | cytosol | 3.1.3.5, 3.1.3.91 | LEBU_RS09735 and LEBU_RS09725 | -
GTP:cytidine 5'-phosphotransferase | GTP + Cytidine <-> GDP + CMP + H+ | cytosol | 2.7.1.-, 2.7.1.48 | LEBU_RS05560 | -
ATP:cytidine 5'-phosphotransferase | ATP + Cytidine <-> ADP + CMP + H+ | cytosol | 2.7.1.-, 2.7.1.213, 2.7.1.48 | LEBU_RS05560 | -
UTP:cytidine 5'-phosphotransferase | UTP + Cytidine <-> UDP + CMP + H+ | cytosol | 2.7.1.48 | LEBU_RS05560 | -
Cytidine aminohydrolase | H2O + H+ + Cytidine -> NH3 + Uridine | cytosol | 3.5.4.5 | LEBU_RS04350 | -
2',3'-Cyclic UMP 3'-nucleotidohydrolase | H2O + 2',3'-Cyclic UMP -> H+ + 3'-UMP | cytosol | 3.1.4.16 | LEBU_RS09725 | -
P1,P4-bis(5'-uridyl)-tetraphosphate uridylohydrolase | H2O + UppppU -> UTP + H+ + UMP | cytosol | 3.6.1.17 | LEBU_RS06410 | -
UTP:L-glutamine amido-ligase (ADP-forming) | H2O + ATP + L-Glutamine + UTP -> ADP + Phosphate + L-Glutamate + CTP + 2 H+ | cytosol | 6.3.4.2 | LEBU_RS10950 | -
UTP:ammonia ligase(ADP-forming) | ATP + NH3 + UTP <-> ADP + Phosphate + CTP + 2 H+ | cytosol | 6.3.4.2 | LEBU_RS10950 | -
hydrogen-carbonate:L-glutamine amido-ligase (ADP-forming, carbamate-phosphorylating) | H2O + 2 ATP + L-Glutamine + H2CO3 -> 2 ADP + Phosphate + L-Glutamate + 2 H+ + Carbamoylphosphate | cytosol | 6.3.5.5 | LEBU_RS07975 and LEBU_RS07970 | -
Carbamoyl-phosphate:L-aspartate carbamoyltransferase | L-Aspartate + Carbamoylphosphate -> Phosphate + H+ + N-Carbamoyl-L-aspartate | cytosol | 2.1.3.2 | LEBU_RS03860 or LEBU_RS03865 | -
(S)-dihydroorotate:fumarate oxidoreductase | O2 + S-Dihydroorotate -> H2O2 + Orotate | cytosol | 1.3.3.1, 1.3.98.1 | - | -
Orotidine-5'-phosphate:diphosphate phospho-alpha-D-ribosyl-transferase | PRPP + Orotate -> PPi + H+ + Orotidylic acid | cytosol | 2.4.2.10 | LEBU_RS03885 | -
orotidine-5'-phosphate carboxy-lyase (UMP-forming) | H+ + Orotidylic acid -> CO2 + UMP | cytosol | 4.1.1.23 | LEBU_RS03875 | -

Subsystem: Pyrimidine metabolism